Cardiolipin Biosynthesis CL(8:0/13:0/a-17:0/i-21:0) (SMP0671110)

Organism: Rattus norvegicus
Category: Metabolite Pathway / Metabolic
Propagated by homology from SMP0228721

Summary
Cardiolipin (CL) is an important component of the inner mitochondrial membrane where it constitutes about 20% of the total lipid composition. It is essential for the optimal function of numerous enzymes that are involved in mitochondrial energy metabolism (Wikipedia). Cardiolipin biosynthesis occurs mainly in the mitochondria, but there also exists an alternative synthesis route for CDP-diacylglycerol that takes place in the endoplasmic reticulum. This second route may supplement this pathway. All membrane-localized enzymes are coloured dark green in the image. First, dihydroxyacetone phosphate (or glycerone phosphate) from glycolysis is used by the cytosolic enzyme glycerol-3-phosphate dehydrogenase [NAD(+)] to synthesize sn-glycerol 3-phosphate. Second, the mitochondrial outer membrane enzyme glycerol-3-phosphate acyltransferase esterifies an acyl-group to the sn-1 position of sn-glycerol 3-phosphate to form 1-acyl-sn-glycerol 3-phosphate (lysophosphatidic acid or LPA). Third, the enzyme 1-acyl-sn-glycerol-3-phosphate acyltransferase converts LPA into phosphatidic acid (PA or 1,2-diacyl-sn-glycerol 3-phosphate) by esterifying an acyl-group to the sn-2 position of the glycerol backbone. PA is then transferred to the inner mitochondrial membrane to continue cardiolipin synthesis. Fourth, magnesium-dependent phosphatidate cytidylyltransferase catalyzes the conversion of PA into CDP-diacylglycerol. Fifth, CDP-diacylglycerol--glycerol-3-phosphate 3-phosphatidyltransferase synthesizes phosphatidylglycerophosphate (PGP). Sixth, phosphatidylglycerophosphatase and protein-tyrosine phosphatase dephosphorylates PGP to form phosphatidylglycerol (PG). Last, cardiolipin synthase catalyzes the synthesis of cardiolipin by transferring a phosphatidyl group from a second CDP-diacylglycerol to PG. It requires a divalent metal cation cofactor.

References
PMID 15057822, PMID 22673903, PMID 15489334, PMID 15632090